Carbon fixation in photosynthetic organisms in Thiocystis violascens DSM 198
Subsystem of KBase model GCF_000227745.2, a genome-scale metabolic model of Thiocystis violascens DSM 198. It holds 5 reactions and 12 genes.
The model file names no subsystems; reactions are grouped by the subsystem or pathway that their identifiers have in BiGG, VMH, KEGG or MetaCyc, so a group may be only a fragment of its pathway.

reaction | equation | compartment | EC | gene rule | PMID
ATP:D-ribulose-5-phosphate 1-phosphotransferase | ATP + D-Ribulose5-phosphate <-> ADP + H+ + D-Ribulose 1,5-bisphosphate | cytosol | 2.7.1.19 | THIVI_RS09325 | -
3-phospho-D-glycerate carboxy-lyase (dimerizing; D-ribulose-1,5-bisphosphate-forming) | H2O + CO2 + D-Ribulose 1,5-bisphosphate <-> 2 H+ + 2 3-Phosphoglycerate | cytosol | 4.1.1.39 | THIVI_RS20480 or THIVI_RS07590 or THIVI_RS07595 | -
Sedoheptulose 1,7-bisphosphate D-glyceraldehyde-3-phosphate-lyase | Sedoheptulose 1,7-bisphosphate <-> Glycerone-phosphate + D-Erythrose4-phosphate | cytosol | 4.1.2.-, 4.1.2.13 | THIVI_RS11320 | -
D-Fructose 6-phosphate:D-glyceraldehyde-3-phosphate glycolaldehyde transferase | D-fructose-6-phosphate + Glyceraldehyde3-phosphate <-> D-Xylulose5-phosphate + D-Erythrose4-phosphate | cytosol | 2.2.1.1 | THIVI_RS11360 or THIVI_RS15130 or THIVI_RS15125 | -
D-fructose-6-phosphate D-erythrose-4-phosphate-lyase (adding phosphate; acetyl-phosphate-forming) | Phosphate + D-fructose-6-phosphate -> H2O + Acetylphosphate + D-Erythrose4-phosphate | cytosol | 4.1.2.22 | THIVI_RS12370 and THIVI_RS10200 and THIVI_RS09460 and THIVI_RS04425 | -

Genes: THIVI_RS09325, THIVI_RS11320, THIVI_RS20480, THIVI_RS07590, THIVI_RS07595, THIVI_RS12370, THIVI_RS10200, THIVI_RS09460, THIVI_RS04425, THIVI_RS11360, THIVI_RS15130, THIVI_RS15125